One subsystem of Gut microbiome atlas model msp_0090, a genome-scale metabolic model of Alistipes putredinis (metagenomic species pangenome msp_0090): 5 reactions.
The model file names no subsystems; reactions are grouped by the subsystem or pathway that their identifiers have in BiGG, VMH, KEGG or MetaCyc, so a group may be only a fragment of its pathway.

- H2O + L-Tryptophan -> NH3 + Pyruvate + indol in the cytosol. L-Tryotophan indole-lyase (deaminating) (EC 4.1.99.1), no gene assigned.
- H2O + Formylanthranilate <-> Formate + H+ + Anthranilate in the cytosol. N-Formylanthranilate amidohydrolase (EC 3.5.1.9), no gene assigned.
- H2O + N-Formylkynurenine <-> Formate + H+ + L-Kynurenine in the cytosol. N-Formyl-L-kynurenine amidohydrolase (EC 3.5.1.9), no gene assigned.
- H2O + 5-Hydroxy-N-formylkynurenine <-> Formate + H+ + 5-Hydroxykynurenine in the cytosol. Aryl-formylamine amidohydrolase (EC 3.5.1.9), no gene assigned.
- 4 O2 + 2 3-Hydroxyanthranilate -> 2 H2O2 + 2 O2- + Cinnavalininate in the cytosol. Hydorogen-peroxide:hydrogen-peroxide oxidoreductase (EC 1.11.1.6), no gene assigned.

Subsystem: Tryptophan metabolism